Glycolysis / Gluconeogenesis in Alteromonas macleodii
Subsystem of GEM-MIT1002_RAST_SEED_model (C-CoMP-STC/GEM-mit1002), a genome-scale metabolic model of Alteromonas macleodii. It holds 22 reactions and 31 genes.
The model file names no subsystems; reactions are grouped by the subsystem or pathway that their identifiers have in BiGG, VMH, KEGG or MetaCyc, so a group may be only a fragment of its pathway.

- ATP + Oxaloacetate -> ADP + CO2 + Phosphoenolpyruvate in the cytosol_0. ATP oxaloacetate carboxy lyase transphosphorylatingphosphoenolpyruvate forming (EC 4.1.1.49), encoded by MIT1002_03972.
- ADP + Phosphoenolpyruvate + H+ -> ATP + Pyruvate in the cytosol_0. ATP pyruvate 2 O phosphotransferase (EC 2.7.1.40), encoded by MIT1002_02409.
- NAD + L-Lactate <-> NADH + Pyruvate + H+ in the cytosol_0. (S)-Lactate:NAD+ oxidoreductase (EC 1.1.1.27), encoded by MIT1002_03297 or MIT1002_03723 or MIT1002_03330.
- Pyruvate + TPP + H+ -> CO2 + 2-Hydroxyethyl-ThPP in the cytosol_0. pyruvate thiamin diphosphate acetaldehydetransferase decarboxylating (EC 1.2.4.1, 2.2.1.6, 4.1.1.1), encoded by MIT1002_00504 or MIT1002_00503 or MIT1002_03780 or MIT1002_03003.
- Lipoamide + 2-Hydroxyethyl-ThPP -> TPP + S-Acetyldihydrolipoamide in the cytosol_0. 2-(alpha-Hydroxyethyl)thiamine diphosphate:lipoamide (EC 1.2.4.1), encoded by MIT1002_03003.
- CoA + S-Acetyldihydrolipoamide -> Acetyl-CoA + Dihydrolipoamide in the cytosol_0. acetyl-CoA:enzyme N6-(dihydrolipoyl)lysine S-acetyltransferase (EC 2.3.1.12), encoded by MIT1002_03002.
- ADP + Phosphate + Acetyl-CoA -> ATP + CoA + Acetate in the cytosol_0. Acetate:CoA ligase (ADP-forming) (EC 6.2.1.13), encoded by MIT1002_01463.
- ATP + CoA + Acetate -> PPi + AMP + Acetyl-CoA + H+ in the cytosol_0. Acetate:CoA ligase (AMP-forming) (EC 6.2.1.1), encoded by MIT1002_03516 or MIT1002_01463.
- 2-Phospho-D-glycerate <-> H2O + Phosphoenolpyruvate in the cytosol_0. 2 phospho D glycerate hydro lyase phosphoenolpyruvate forming (EC 4.2.1.11), encoded by MIT1002_00951.
- NAD + Phosphate + Glyceraldehyde3-phosphate <-> NADH + H+ + 1,3-Bisphospho-D-glycerate in the cytosol_0. D-Glyceraldehyde-3-phosphate:NAD+ oxidoreductase(phosphorylating) (EC 1.2.1.12, 1.2.1.59), encoded by MIT1002_02401.
- ATP + 3-Phosphoglycerate <-> ADP + 1,3-Bisphospho-D-glycerate in the cytosol_0. ATP:3-phospho-D-glycerate 1-phosphotransferase (EC 2.7.2.3), encoded by MIT1002_00863.
- H+ + 1,3-Bisphospho-D-glycerate <-> DPG in the cytosol_0. 3 phospho D glycerate 1 2 phosphomutase (EC 5.4.2.1, 5.4.2.4), encoded by MIT1002_01940.
- Glyceraldehyde3-phosphate <-> Glycerone-phosphate in the cytosol_0. D glyceraldehyde 3 phosphate aldose ketose isomerase (EC 5.3.1.1), encoded by MIT1002_01868.
- 2-Phospho-D-glycerate <-> 3-Phosphoglycerate in the cytosol_0. 2-Phospho-D-glycerate 2,3-phosphomutase (EC 5.4.2.1, 5.4.2.11, 5.4.2.12), encoded by MIT1002_00378.
- NAD + Ethanol <-> NADH + H+ + Acetaldehyde in the cytosol_0. Ethanol:NAD+ oxidoreductase (EC 1.1.1.1, 1.1.1.71), encoded by MIT1002_00636 or MIT1002_02315 or MIT1002_00371 or MIT1002_03255 or MIT1002_01447.
- H2O + NAD + Acetaldehyde -> NADH + Acetate + 2 H+ in the cytosol_0. Acetaldehyde:NAD+ oxidoreductase (EC 1.2.1.3, 1.2.1.5), encoded by MIT1002_00534 or MIT1002_03321.
- 2 H+ + 2 Glucose-1-phosphate <-> D-Glucose + alpha-D-glucose-1,6-biphosphate in the cytosol_0. D-Glucose-1-phosphate:D-glucose-1-phosphate 6-phosphotransferase (EC 2.7.1.41), encoded by MIT1002_02434 or MIT1002_03302.
- D-Glucose <-> beta-D-Glucose in the cytosol_0. D glucose 1 epimerase (EC 5.1.3.3), encoded by MIT1002_00187.
- ATP + beta-D-Glucose <-> ADP + H+ + beta-D-Glucose 6-phosphate in the cytosol_0. ATP beta D glucose 6 phosphotransferase (EC 2.7.1.1, 2.7.1.2), encoded by MIT1002_02404.
- beta-D-Glucose 6-phosphate <-> D-fructose-6-phosphate in the cytosol_0. beta-D-Glucose 6-phosphate ketol-isomerase (EC 5.3.1.9), encoded by MIT1002_03081.
- D-glucose-6-phosphate <-> beta-D-Glucose 6-phosphate in the cytosol_0. alpha-D-Glucose 6-phosphate ketol-isomerase (EC 5.1.3.15, 5.3.1.9), encoded by MIT1002_03081.
- Glucose-1-phosphate <-> D-glucose-6-phosphate in the cytosol_0. alpha-D-Glucose 1-phosphate 1,6-phosphomutase (EC 5.4.2.2, 5.4.2.5), encoded by MIT1002_01534.

Genes: MIT1002_03972, MIT1002_03003, MIT1002_01463, MIT1002_02409, MIT1002_02401, MIT1002_00534, MIT1002_03321, MIT1002_03081, MIT1002_03297, MIT1002_03723, MIT1002_03330, MIT1002_01868, MIT1002_03002, MIT1002_02404, MIT1002_00863, MIT1002_00378, MIT1002_00636, MIT1002_02315, MIT1002_00371, MIT1002_03255, MIT1002_01447, MIT1002_00504, MIT1002_00503, MIT1002_03780, MIT1002_00951, MIT1002_03516, MIT1002_02434, MIT1002_03302, MIT1002_01940, MIT1002_01534, MIT1002_00187